Glutamate metabolism in an organism or community that the file does not name
Subsystem of Mb_iAF692 (ankueken/concordant_complexes), a genome-scale metabolic model of an organism or community that the file does not name. It holds 11 reactions and 15 genes.

- L Arginine + H => Agmatine + CO2 in the cytosol. arginine decarboxylase (EC 4.1.1.19), encoded by MBd1891 or MBd0731. PROTEIN_ASSOCIATION: ( PdaD1 ) or ( PdaD2 )
PROTEIN_CLASS: 4.1.1.19
- 2 ATP + L Glutamine + H2O + Bicarbonate => 2 ADP + Carbamoyl phosphate + L Glutamate + 2 H + Phosphate in the cytosol. carbamoyl phosphate synthase glutamine hydrolysing (EC 6.3.5.5), encoded by MBd0979 and MBd0980. PROTEIN_ASSOCIATION: ( CarA1 and CarB1 )
PROTEIN_CLASS: 6.3.5.5
- L Glutamate + H => 4 Aminobutanoate + CO2 in the cytosol. Glutamate Decarboxylase (EC 4.1.1.15), encoded by (MBd3426 or MBd1187) or MBd1891 or MBd0731. PROTEIN_ASSOCIATION: ( Gad ) or ( PdaD1 ) or ( PdaD2 )
PROTEIN_CLASS: 4.1.1.15
- 4 Aminobutanoate + 2 Oxoglutarate => L Glutamate + Succinic semialdehyde in the cytosol. 4 aminobutyrate transaminase (EC 2.6.1.19), encoded by MBd0975. PROTEIN_ASSOCIATION: GabT1
PROTEIN_CLASS: 2.6.1.19
- L Glutamate + H2O + NAD+ => 2 Oxoglutarate + H + Nicotinamide adenine dinucleotide reduced + Ammonium in the cytosol. glutamate dehydrogenase NAD (EC 1.4.1.2, 1.4.1.3, 1.4.1.4), encoded by MBd3526. PROTEIN_ASSOCIATION: GdhA
PROTEIN_CLASS: 1.4.1.2
- 2 Oxoglutarate + H + Nicotinamide adenine dinucleotide phosphate reduced + Ammonium => L Glutamate + H2O + NADP+ in the cytosol. glutamate dehydrogenase NADP, encoded by MBd3526. PROTEIN_ASSOCIATION: GdhA
PROTEIN_CLASS: 1.4.1.4
- H2O + NAD+ + Succinic semialdehyde => 2 H + Nicotinamide adenine dinucleotide reduced + Succinate in the cytosol. succinate semialdehyde dehydrogenase NAD (EC 1.2.1.16, 1.2.1.24), encoded by MBd0584 or MBd3677 or MBd4799. PROTEIN_ASSOCIATION: GabD1
PROTEIN_CLASS: 1.2.1.16
- H2O + NADP+ + Succinic semialdehyde => 2 H + Nicotinamide adenine dinucleotide phosphate reduced + Succinate in the cytosol. succinate semialdehyde dehydrogenase NADP (EC 1.2.1.16, 1.2.1.79), encoded by MBd0584 or MBd3677 or MBd4799. PROTEIN_ASSOCIATION: GabD1
PROTEIN_CLASS: 1.2.1.16
- D Fructose 6 phosphate + L Glutamine => D Glucosamine 6 phosphate + L Glutamate in the cytosol. glutamine fructose 6 phosphate transaminase (EC 2.6.1.16), encoded by MBd1904. PROTEIN_ASSOCIATION: GlmS
PROTEIN_CLASS: 2.6.1.16
- L Glutamine + H2O + 5 Phospho alpha D ribose 1 diphosphate => L Glutamate + Diphosphate + 5 Phospho beta D ribosylamine in the cytosol. glutamine phosphoribosyldiphosphate amidotransferase (EC 2.4.2.14), encoded by MBd1572. PROTEIN_ASSOCIATION: PurF
PROTEIN_CLASS: 2.4.2.14
- Oxidized glutathione + H + Nicotinamide adenine dinucleotide phosphate reduced <=> 2 Reduced glutathione + NADP+ in the cytosol. glutathione oxidoreductase (EC 1.8.1.7), encoded by MBd4759 or MBd1339. PROTEIN_ASSOCIATION: GAPOR
PROTEIN_CLASS: 1.8.1.7